Nucleotide interconversion in Peptoniphilus timonensis JC401
Subsystem of Bacillus timonensis JC401 (AlGepe/BioDataAnalysis), a genome-scale metabolic model of Peptoniphilus timonensis JC401. It holds 62 reactions and 38 genes.

1. 2,3-Cyclic UMP 3-nucleotidohydrolase (23PDE2), EC 3.1.4.16
   H2O + 2',3'-cyclic UMP(1-) => H+ + 3'-UMP(2-)  (cytosol)
   Genes: g.23344.CDS.1630

2. 2,3-Cyclic CMP 3-nucleotidohydrolase (23PDE4), EC 3.1.4.16
   H2O + 2,3-Cyclic CMP => H+ + 3-cmp  (cytosol)
   Genes: g.23344.CDS.1630

3. 2,3-Cyclic AMP 3-nucleotidohydrolase (23PDE7), EC 3.1.4.16
   H2O + 2,3-Cyclic AMP => H+ + 3'-AMP(2-)  (cytosol)
   Genes: g.23344.CDS.1630

4. 2,3-Cyclic GMP 3-nucleotidohydrolase (23PDE9), EC 3.1.4.16
   H2O + 2,3-Cyclic GMP => H+ + 3-GMP  (cytosol)
   Genes: g.23344.CDS.1630

5. adenylate kinase (ADK1), EC 2.7.4.3
   ATP + AMP <=> 2 ADP  (cytosol)
   Genes: g.23344.CDS.4118

6. adenylate cyclase (ADNCYC), EC 4.6.1.1
   ATP => Diphosphate + 3',5'-cyclic AMP(1-)  (cytosol)
   Genes: g.23344.CDS.1610 or g.23344.CDS.1610

7. ADPribose diphosphatase (ADPRDP), EC 3.6.1.13
   H2O + ADPribose => 2 H+ + AMP + alpha-D-Ribose 5-phosphate  (cytosol)
   Genes: g.23344.CDS.25 or g.23344.CDS.4140

8. adenylyl-sulfate kinase (ADSK), EC 2.7.1.25
   ATP + 5'-adenylyl sulfate(2-) => H+ + ADP + (2R,3S,4R,5R)-5-(6-amino-9H-purin-9-yl)-4-hydroxy-2-({[(sulfonatooxy)phosphinato]oxy}methyl)oxolan-3-yl phosphate  (cytosol)
   Genes: g.23344.CDS.4607

9. 3',5'-bisphosphate nucleotidase (BPNT), EC 3.1.3.7
   H2O + adenosine 3',5'-bismonophosphate(4-) => phosphate + AMP  (cytosol)
   Genes: unknown gene

10. ATPcytidine 5-phosphotransferase (CYTDK1), EC 2.7.1.213, 2.7.1.48
   ATP + Cytidine => H+ + ADP + CMP  (cytosol)
   Genes: g.23344.CDS.3682

11. cytidine kinase (GTP) (CYTDK2), EC 2.7.1.48
   GTP + Cytidine => H+ + GDP + CMP  (cytosol)
   Genes: g.23344.CDS.3682

12. cytidylate kinase (CMP) (CYTK1), EC 2.7.4.14, 2.7.4.25
   ATP + CMP <=> ADP + CDP  (cytosol)
   Genes: g.23344.CDS.4283

13. nucleoside-diphosphate kinase (ATP:CDP) (NDPK3), EC 3.6.1.6
   ATP + CDP <=> ADP + CTP  (cytosol)
   Genes: g.23344.CDS.4234

14. ribonucleoside-diphosphate reductase (CDP) (RNDR3), EC 1.7.14.1
   Reduced thioredoxin + CDP => H2O + Oxidized thioredoxin + dCDP  (cytosol)
   Genes: g.23344.CDS.1840 or g.23344.CDS.1561

15. cytidylate kinase (dCMP) (CYTK2), EC 2.7.4.14
   ATP + dCMP <=> ADP + dCDP  (cytosol)
   Genes: g.23344.CDS.4283

16. nucleoside-diphosphate kinase (ATP:dCDP) (NDPK7), EC 2.7.4.6
   ATP + dCDP <=> ADP + dCTP  (cytosol)
   Genes: g.23344.CDS.4234

17. deoxyuridine kinase (ATP:Deoxyuridine) (DURIK1), EC 2.7.1.21
   ATP + Deoxyuridine => H+ + ADP + dUMP  (cytosol)
   Genes: g.23344.CDS.2566

18. thymidylate synthase (TMDS), EC 2.1.1.45
   dUMP + 5,10-Methylenetetrahydrofolate => 7,8-Dihydrofolate + dTMP  (cytosol)
   Genes: g.23344.CDS.4472 or g.23344.CDS.4394

19. dTMP kinase (DTMPK), EC 1.4.3.3
   ATP + dTMP => ADP + dTDP  (cytosol)
   Genes: g.23344.CDS.4189

20. nucleoside-diphosphate kinase (ATP:dTDP) (NDPK4), EC 3.6.1.6
   ATP + dTDP <=> ADP + dTTP  (cytosol)
   Genes: g.23344.CDS.4234

21. ATP:dUMP phosphotransferase (URIDK3), EC 3.2.1.18
   ATP + dUMP <=> ADP + dUDP  (cytosol)
   Genes: g.23344.CDS.300 or g.23344.CDS.263 or g.23344.CDS.374

22. Nucleoside-diphosphate kinase (ATP:dUDP) (NDPK6), EC 2.7.4.6
   ATP + dUDP <=> ADP + dUTP  (cytosol)
   Genes: g.23344.CDS.4234

23. deoxyuridine phosphorylase (DURIPP), EC 2.4.2.1, 2.4.2.2, 2.4.2.3
   phosphate + Deoxyuridine <=> uracil + 2-Deoxy-D-ribose 1-phosphate  (cytosol)
   Genes: g.23344.CDS.994 or g.23344.CDS.2570 or g.23344.CDS.4127

24. Inosine hydrolase (INSH), EC 3.2.2.8
   H2O + Inosine => Hypoxanthine + D-ribose  (cytosol)
   Genes: g.23344.CDS.2576 or g.23344.CDS.1133 or g.23344.CDS.2334

25. nucleoside-diphosphate kinase (ATP:GDP) (NDPK1), EC 3.4.13.3
   ATP + GDP <=> GTP + ADP  (cytosol)
   Genes: g.23344.CDS.4234

26. nucleoside-diphosphate kinase (ATP:UDP) (NDPK2), EC 3.6.1.6
   ATP + UDP <=> ADP + UTP  (cytosol)
   Genes: g.23344.CDS.4234

27. CTP synthase (NH3) (CTPS1), EC 6.3.4.2
   Ammonium + ATP + UTP => 2 H+ + phosphate + ADP + CTP  (cytosol)
   Genes: g.23344.CDS.2719 or g.23344.CDS.3602

28. UTPcytidine 5-phosphotransferase (CYTDK4), EC 2.7.1.48
   UTP + Cytidine => H+ + UDP + CMP  (cytosol)
   Genes: g.23344.CDS.3682

29. 5'-nucleotidase (AMP) (NTD7), EC 3.1.3.5
   H2O + AMP => phosphate + Adenosine  (cytosol)
   Genes: g.23344.CDS.1135

30. adenosine kinase (ADNK1), EC 4.6.1.1
   ATP + Adenosine => H+ + AMP + ADP  (cytosol)
   Genes: g.23344.CDS.3003

31. purine-nucleoside phosphorylase (Adenosine) (PUNP1), EC 3.4.2.1
   phosphate + Adenosine <=> Adenine + alpha-D-Ribose 1-phosphate  (cytosol)
   Genes: g.23344.CDS.994 or g.23344.CDS.2570

32. adenine deaminase (ADD), EC 3.5.4.2
   H2O + H+ + Adenine => Ammonium + Hypoxanthine  (cytosol)
   Genes: g.23344.CDS.3504 or g.23344.CDS.3650

33. purine-nucleoside phosphorylase (Xanthosine) (PUNP7), EC 3.4.2.1
   phosphate + xanthosine <=> Xanthine + alpha-D-Ribose 1-phosphate  (cytosol)
   Genes: g.23344.CDS.994 or g.23344.CDS.2570

34. ribonucleoside-diphosphate reductase (ADP) (RNDR1), EC 1.7.14.1
   ADP + Reduced thioredoxin => H2O + Oxidized thioredoxin + dADP  (cytosol)
   Genes: g.23344.CDS.1840 or g.23344.CDS.1561

35. guanylate kinase (GMPdATP) (GK2), EC 2.7.4.8
   GMP + dATP <=> GDP + dADP  (cytosol)
   Genes: g.23344.CDS.263 or g.23344.CDS.374

36. Nucleoside-diphosphate kinase (ATP:dADP) (NDPK8), EC 2.7.4.6
   ATP + dADP <=> ADP + dATP  (cytosol)
   Genes: g.23344.CDS.4234

37. ATP:AMP phosphotransferase Purine metabolism EC:2.7.4.11 (r0345)
   ATP + dAMP(2-) <=> ADP + dADP  (cytosol)
   Genes: g.23344.CDS.4118

38. ribonucleoside-diphosphate reductase (GDP) (RNDR2), EC 1.7.14.1
   GDP + Reduced thioredoxin => H2O + Oxidized thioredoxin + dGDP  (cytosol)
   Genes: g.23344.CDS.1840 or g.23344.CDS.1561

39. deoxyguanylate kinase (dGMP:ATP) (DGK1), EC 1.14.99.25
   ATP + dGMP <=> ADP + dGDP  (cytosol)
   Genes: g.23344.CDS.263 or g.23344.CDS.374 or g.23344.CDS.263 or g.23344.CDS.374

40. Nucleoside-diphosphate kinase (ATP:dGDP) (NDPK5), EC 2.7.4.6
   ATP + dGDP <=> ADP + dGTP  (cytosol)
   Genes: g.23344.CDS.4234

41. Nucleoside triphosphate tripolyhydrolase (NTPTP1), EC 3.1.5.1
   H2O + dGTP => triphosphate(5-) + Deoxyguanosine  (cytosol)
   Genes: g.23344.CDS.2271

42. ATP:deoxyguanosine 5-phosphotransferase Purine metabolism EC:2.7.1.113 (r0456)
   ATP + Deoxyguanosine => H+ + ADP + dGMP  (cytosol)
   Genes: ((g.23344.CDS.4100 or g.23344.CDS.4569) and (g.23344.CDS.4100 or g.23344.CDS.4569)) or g.23344.CDS.4100 or g.23344.CDS.4569

43. 5'-nucleotidase (dGMP) (NTD8), EC 3.1.3.5
   H2O + dGMP => phosphate + Deoxyguanosine  (cytosol)
   Genes: g.23344.CDS.1135

44. adenylate kinase (Inorganic triphosphate) (ADK2), EC 2.7.4.3
   AMP + triphosphate(5-) <=> Diphosphate + ADP  (cytosol)
   Genes: g.23344.CDS.4118

45. ribonucleoside-diphosphate reductase (UDP) (RNDR4), EC 1.7.14.1
   Reduced thioredoxin + UDP => H2O + Oxidized thioredoxin + dUDP  (cytosol)
   Genes: g.23344.CDS.1840 or g.23344.CDS.1561

46. thymidine kinase (ATP:thymidine) (TMDK1), EC 2.7.1.145, 2.7.1.21
   ATP + Thymidine => H+ + ADP + dTMP  (cytosol)
   Genes: g.23344.CDS.2566

47. UMP kinase (UMPK), EC 2.7.4.14, 2.7.4.22, 2.7.4.4
   ATP + UMP <=> ADP + UDP  (cytosol)
   Genes: g.23344.CDS.300 or g.23344.CDS.4118 or g.23344.CDS.263 or g.23344.CDS.374

48. deoxycytidine kinase (ADAD), EC 2.7.1.74
   ATP + Deoxycytidine <=> H+ + ADP + dCMP  (cytosol)

49. adenylosuccinate synthase (ADSS), EC 6.3.4.4
   GTP + L-aspartate(1-) + IMP => 2 H+ + phosphate + GDP + N6-(1,2-Dicarboxyethyl)-AMP  (cytosol)
   Genes: g.23344.CDS.4098

50. ITPcytidine 5-phosphotransferase (CYTDK3), EC 2.7.4.14
   Cytidine + ITP(3-) => H+ + CMP + IDP(3-)  (cytosol)
   Genes: g.23344.CDS.4283

51. nucleoside-diphosphate kinase (ATP:IDP) (NDPK9), EC 2.7.4.6
   ATP + IDP(3-) <=> ADP + ITP(3-)  (cytosol)
   Genes: g.23344.CDS.4234

52. deoxyadenosine kinase (DADNK), EC 2.7.1.76
   ATP + 2-deoxyadenosine => H+ + ADP + dAMP(2-)  (cytosol)
   Genes: (g.23344.CDS.4100 or g.23344.CDS.4569) and (g.23344.CDS.4100 or g.23344.CDS.4569)

53. 5'-nucleotidase (dAMP) (NTD6), EC 3.1.3.5
   H2O + dAMP(2-) => phosphate + 2-deoxyadenosine  (cytosol)
   Genes: g.23344.CDS.1135

54. guanylate kinase (GMP:ATP) (GK1), EC 2.7.4.8
   ATP + GMP <=> ADP + GDP  (cytosol)
   Genes: g.23344.CDS.263 or g.23344.CDS.374 or g.23344.CDS.374 or g.23344.CDS.263

55. GMP reductase (GMPR), EC 1.7.1.7
   2 H+ + NADPH + GMP => Ammonium + NADP+ + IMP  (cytosol)
   Genes: g.23344.CDS.307

56. IMP dehydrogenase (IMPD), EC 1.1.1.205
   H2O + NAD+ + IMP => H+ + NADH + Xanthosine 5'-phosphate  (cytosol)
   Genes: g.23344.CDS.4464

57. GMP synthase (GMPS2), EC 6.3.5.2
   H2O + ATP + L-glutamine + Xanthosine 5'-phosphate => 2 H+ + L-glutamate(1-) + AMP + Diphosphate + GMP  (cytosol)
   Genes: g.23344.CDS.4054

58. 5'-nucleotidase (GMP) (NTD9), EC 3.1.3.5
   H2O + GMP => phosphate + Guanosine  (cytosol)
   Genes: g.23344.CDS.1135

59. Guanosine ribohydrolase (GNNUC), EC 3.2.2.1
   H2O + Guanosine => D-ribose + Guanine  (cytosol)
   Genes: g.23344.CDS.2576 or g.23344.CDS.2334 or g.23344.CDS.1133

60. Guanosine aminohydrolase EC:3.5.4.15 (r1384)
   H2O + H+ + Guanosine <=> Ammonium + xanthosine  (cytosol)
   Genes: g.23344.CDS.1207

61. Xanthosine hydrolase (XTSNH), EC 3.2.2.8
   H2O + xanthosine => D-ribose + Xanthine  (cytosol)
   Genes: g.23344.CDS.2576 or g.23344.CDS.1133 or g.23344.CDS.2334

62. 5'-nucleotidase (XMP) (NTD10), EC 3.1.3.5
   H2O + Xanthosine 5'-phosphate => phosphate + xanthosine  (cytosol)
   Genes: g.23344.CDS.1135

Genes: g.23344.CDS.1630, g.23344.CDS.3504, g.23344.CDS.3650, g.23344.CDS.4118, g.23344.CDS.1610, g.23344.CDS.3003, g.23344.CDS.25, g.23344.CDS.4140, g.23344.CDS.4607, g.23344.CDS.4098, g.23344.CDS.2719, g.23344.CDS.3602, g.23344.CDS.3682, g.23344.CDS.4283, g.23344.CDS.4100, g.23344.CDS.4569, g.23344.CDS.263, g.23344.CDS.374, g.23344.CDS.4189, g.23344.CDS.2566, g.23344.CDS.994, g.23344.CDS.2570, g.23344.CDS.4127, g.23344.CDS.307, g.23344.CDS.4054, g.23344.CDS.2576, g.23344.CDS.2334, g.23344.CDS.1133, g.23344.CDS.4464, g.23344.CDS.4234, g.23344.CDS.1135, g.23344.CDS.2271, g.23344.CDS.1840, g.23344.CDS.1561, g.23344.CDS.4472, g.23344.CDS.4394, g.23344.CDS.300, g.23344.CDS.1207